Clostridium_acetobutylicum_EA_2018_SEED_model (marcelo-nd/bacarena_DF): Pentose phosphate pathway
Organism: Clostridium acetobutylicum EA 2018
12 reactions and 18 genes.
The model file names no subsystems; reactions are grouped by the subsystem or pathway that their identifiers have in BiGG, VMH, KEGG or MetaCyc, so a group may be only a fragment of its pathway.

- 2-Keto-3-deoxy-6-phosphogluconate <=> Pyruvate + Glyceraldehyde3-phosphate in the cytosol_0. 2 dehydro 3 deoxy D gluconate 6 phosphate D glyceraldehyde 3 phosphate lyase (EC 4.1.2.-, 4.1.2.14), encoded by (fig|863638.3.peg.416 or fig|863638.3.peg.3009) and (fig|863638.3.peg.3009 or fig|863638.3.peg.416).
- Glyceraldehyde3-phosphate + Sedoheptulose7-phosphate <=> D-fructose-6-phosphate + D-Erythrose4-phosphate in the cytosol_0. sedoheptulose 7 phosphate D glyceraldehyde 3 phosphate glyceronetransferase (EC 2.2.1.2), encoded by fig|863638.3.peg.1388.
- deoxyribose-5-phosphate <=> Acetaldehyde + Glyceraldehyde3-phosphate in the cytosol_0. 2 deoxy D ribose 5 phosphate acetaldehyde lyase D glyceraldehyde 3 phosphate forming (EC 4.1.2.4), encoded by fig|863638.3.peg.1587.
- Glyceraldehyde3-phosphate + Sedoheptulose7-phosphate <=> ribose-5-phosphate + D-Xylulose5-phosphate in the cytosol_0. Sedoheptulose 7 phosphate D glyceraldehyde 3 phosphate glycolaldehyde transferase (EC 2.2.1.1), encoded by fig|863638.3.peg.1389 or fig|863638.3.peg.979.
- ribose-5-phosphate <=> D-Ribulose5-phosphate in the cytosol_0. D ribose 5 phosphate aldose ketose isomerase (EC 5.3.1.6), encoded by fig|863638.3.peg.1473 or (fig|863638.3.peg.754 or fig|863638.3.peg.2915).
- D-Ribulose5-phosphate <=> D-Xylulose5-phosphate in the cytosol_0. D-Ribulose-5-phosphate 3-epimerase (EC 5.1.3.1), encoded by fig|863638.3.peg.1771 or fig|863638.3.peg.2371.
- Phosphate + D-Xylulose5-phosphate => H2O + Glyceraldehyde3-phosphate + Acetylphosphate in the cytosol_0. D Xylulose 5 phosphate D glyceraldehyde 3 phosphate lyase adding phosphate acetyl phosphate forming (EC 4.1.2.22, 4.1.2.9), encoded by fig|863638.3.peg.1384.
- ATP + ribose-5-phosphate <=> AMP + H+ + PRPP in the cytosol_0. ATP D ribose 5 phosphate diphosphotransferase (EC 2.7.6.1), encoded by fig|863638.3.peg.3256 or fig|863638.3.peg.847.
- Ribose 1-phosphate <=> ribose-5-phosphate in the cytosol_0. D-Ribose 1,5-phosphomutase (EC 5.4.2.2, 5.4.2.7), encoded by fig|863638.3.peg.2114 or fig|863638.3.peg.2653.
- ATP + Glycerate <=> ADP + H+ + 2-Phospho-D-glycerate in the cytosol_0. ATP R glycerate 2 phosphotransferase (EC 2.7.1.-, 2.7.1.165, 2.7.1.31), encoded by fig|863638.3.peg.1661.
- H2O + 6-phospho-D-glucono-1-5-lactone => H+ + 6-Phospho-D-gluconate in the cytosol_0. 6-Phospho-D-glucono-1,5-lactone lactonohydrolase (EC 3.1.1.31), encoded by fig|863638.3.peg.91.
- deoxyribose-1-phosphate <=> deoxyribose-5-phosphate in the cytosol_0. 2-Deoxy-D-ribose 1-phosphate 1,5-phosphomutase (EC 5.4.2.7), encoded by fig|863638.3.peg.2114.

Genes: fig|863638.3.peg.416, fig|863638.3.peg.3009, fig|863638.3.peg.1473, fig|863638.3.peg.754, fig|863638.3.peg.2915, fig|863638.3.peg.1771, fig|863638.3.peg.2371, fig|863638.3.peg.1661, fig|863638.3.peg.91, fig|863638.3.peg.1388, fig|863638.3.peg.2114, fig|863638.3.peg.1587, fig|863638.3.peg.3256, fig|863638.3.peg.847, fig|863638.3.peg.1384, fig|863638.3.peg.1389, fig|863638.3.peg.979, fig|863638.3.peg.2653